Transport, Outer Membrane in an organism or community that the file does not name
Subsystem of SRR9206274.asm1 (Gibbons-Lab/2021_microbiome_course_data), a genome-scale metabolic model of an organism or community that the file does not name. It holds 25 reactions and 10 genes.
The model file names no subsystems; reactions are grouped by the subsystem or pathway that their identifiers have in BiGG, VMH, KEGG or MetaCyc, so a group may be only a fragment of its pathway.

1. 1,4-alpha-D-glucan transport via diffusion (extracellular to periplasm) irreversible (14GLUCANtexi), EC 2.4.1.161
   1,4-alpha-D-glucan [extracellular space] -> 1,4-alpha-D-glucan [periplasm]

2. 2 5 diketo D gluconate transport via diffusion  extracellular to periplasm (25DKGLCNtex)
   2,5-diketo-D-gluconate [extracellular space] <-> 2,5-diketo-D-gluconate [periplasm]

3. Ampicilin transport  extracellular (APCtex)
   Ampicillin [extracellular space] <-> Ampicillin [periplasm]

4. L Carnosine transport via diffusion  extracellular to periplasm (CARNtex)
   L-Carnosine [extracellular space] <-> L-Carnosine [periplasm]

5. Chloramphenicol transport via TolC system (CMtpp)
   Chloramphenicol [periplasm] + H+ [periplasm] -> Chloramphenicol [extracellular space] + H+ [cytosol]
   Genes: k141_136_48 or (k141_110_42 and k141_133_187) or (k141_131_32 and k141_133_187 and k141_133_188)

6. Co transport via diffusion (extracellular to periplasm) (COt_1)
   Carbon monoxide [extracellular space] <-> Carbon monoxide [periplasm]
   Genes: none (spontaneous)

7. Doxorubicin transport via TolC system (DOXRBCNtpp)
   Doxorubicin [periplasm] + H+ [periplasm] -> Doxorubicin [extracellular space] + H+ [cytosol]
   Genes: k141_110_42 and k141_133_187

8. Ferric-dicitrate transport via ton system (extracellular) (FE3DCITtonex)
   Fe(III)dicitrate [extracellular space] + H+ [periplasm] -> Fe(III)dicitrate [periplasm] + H+ [cytosol]
   Genes: k141_132_106

9. Fe-enterobactin transport via ton system (extracellular) (FEENTERtonex)
   Fe-enterobactin [extracellular space] + H+ [periplasm] -> Fe-enterobactin [periplasm] + H+ [cytosol]
   Genes: k141_131_318 or k141_79_8

10. Fusidic acid transport via TolC system (FUSAtpp)
   Fusidic acid [periplasm] + H+ [periplasm] -> Fusidic acid [extracellular space] + H+ [cytosol]
   Genes: k141_110_42 and k141_133_187

11. Cytosine transport in via diffusion (MCSNtex)
   5-Methylcytosine [extracellular space] <-> 5-Methylcytosine [periplasm]

12. 1-O-methyl-Beta-D-glucuronate via diffusion (extracellular) (METGLCURtex)
   1-O-methyl-Beta-D-glucuronate [extracellular space] <-> 1-O-methyl-Beta-D-glucuronate [periplasm]

13. M xylene  outer membrane porin transport (M_Xylt1)
   M-Xylene [extracellular space] <-> M-Xylene [periplasm]

14. Nitrogen exchange, diffusion (extra-organism to periplasm) (N2tex)
   Nitrogen [extracellular space] <-> Nitrogen [periplasm]

15. Pentanoate transport via diffusion (extracellular to periplasm) (PTAtex)
   Pentanoate [extracellular space] <-> Pentanoate [periplasm]

16. P xylene  outer membrane porin transport (P_Xylt1)
   P-methyltoluene [extracellular space] <-> P-methyltoluene [periplasm]

17. Salmochelin S4 Fe III transport via ton system extracellular (SALCHS4FEtonex)
   H+ [periplasm] + Salmochelin-S4-Fe-III [extracellular space] -> H+ [cytosol] + Salmochelin-S4-Fe-III [periplasm]
   Genes: k141_113_109 or k141_131_318 or k141_79_8

18. Siroheme ton dependend transport system  extracellular to periplasm (SHEMEtonex)
   H+ [periplasm] + Siroheme [extracellular space] -> H+ [cytosol] + Siroheme [periplasm]
   Genes: k141_52_29

19. Trinitrotoluene transport via diffusion  extracellular to periplasm  irreversible (TNTtex)
   2 4 6 Trinitrotoluene [extracellular space] -> 2 4 6 Trinitrotoluene [periplasm]

20. Toluene  outer membrane porin transport (TOLtex)
   Toluene [extracellular space] <-> Toluene [periplasm]

21. Tetracycline transport via TolC system (TTRCYCtpp)
   H+ [periplasm] + Tetracycline [periplasm] -> H+ [cytosol] + Tetracycline [extracellular space]
   Genes: k141_136_48 or (k141_110_42 and k141_133_187) or (k141_131_32 and k141_133_187 and k141_133_188)

22. Novobiocin transport via diffusion (extracellular to periplasm) (NOVBCNtex)
   Novobiocin [extracellular space] <-> Novobiocin [periplasm]
   Genes: none (spontaneous)

23. Novobiocin transport via TolC system (NOVBCNtpp)
   H+ [periplasm] + Novobiocin [periplasm] -> H+ [cytosol] + Novobiocin [extracellular space]
   Genes: k141_110_42 and k141_133_187

24. Protoheme transport irreversible out via diffusion (periplasm to extracellular) (PHEMEtiex)
   Protoheme [periplasm] -> Protoheme [extracellular space]

25. Heme ton dependend transport system  extracellular to periplasm (PHEMEtonex)
   H+ [periplasm] + Protoheme [extracellular space] -> H+ [cytosol] + Protoheme [periplasm]
   Genes: k141_52_29

Genes: k141_136_48, k141_110_42, k141_133_187, k141_131_32, k141_133_188, k141_132_106, k141_131_318, k141_79_8, k141_52_29, k141_113_109